# Cardiolipin Biosynthesis CL(20:3(11Z,14Z,17Z)/20:3(11Z,14Z,17Z)/22:6(4Z,7Z,10Z,13Z,16Z,19Z)/14:0) (SMP0248755)

Organism: Homo sapiens
Category: Metabolite Pathway / Metabolic

## Summary
Cardiolipin (CL) is an important component of the inner mitochondrial membrane where it constitutes about 20% of the total lipid composition. It is essential for the optimal function of numerous enzymes that are involved in mitochondrial energy metabolism (Wikipedia). Cardiolipin biosynthesis occurs mainly in the mitochondria, but there also exists an alternative synthesis route for CDP-diacylglycerol that takes place in the endoplasmic reticulum. This second route may supplement this pathway. All membrane-localized enzymes are coloured dark green in the image. First, dihydroxyacetone phosphate (or glycerone phosphate) from glycolysis is used by the cytosolic enzyme glycerol-3-phosphate dehydrogenase [NAD(+)] to synthesize sn-glycerol 3-phosphate. Second, the mitochondrial outer membrane enzyme glycerol-3-phosphate acyltransferase esterifies an acyl-group to the sn-1 position of sn-glycerol 3-phosphate to form 1-acyl-sn-glycerol 3-phosphate (lysophosphatidic acid or LPA). Third, the enzyme 1-acyl-sn-glycerol-3-phosphate acyltransferase converts LPA into phosphatidic acid (PA or 1,2-diacyl-sn-glycerol 3-phosphate) by esterifying an acyl-group to the sn-2 position of the glycerol backbone. PA is then transferred to the inner mitochondrial membrane to continue cardiolipin synthesis. Fourth, magnesium-dependent phosphatidate cytidylyltransferase catalyzes the conversion of PA into CDP-diacylglycerol. Fifth, CDP-diacylglycerol--glycerol-3-phosphate 3-phosphatidyltransferase synthesizes phosphatidylglycerophosphate (PGP). Sixth, phosphatidylglycerophosphatase and protein-tyrosine phosphatase dephosphorylates PGP to form phosphatidylglycerol (PG). Last, cardiolipin synthase catalyzes the synthesis of cardiolipin by transferring a phosphatidyl group from a second CDP-diacylglycerol to PG. It requires a divalent metal cation cofactor.

## Proteins
Glycerol-3-phosphate dehydrogenase [NAD(+)], cytoplasmic (GPD1, P21695); 1-Acyl-sn-glycerol-3-phosphate acyltransferase epsilon (AGPAT5, Q9NUQ2); Phosphatidate cytidylyltransferase 2 (CDS2, O95674); CDP-diacylglycerol--glycerol-3-phosphate 3-phosphatidyltransferase, mitochondrial (PGS1, Q32NB8); Phosphatidylglycerophosphatase and protein-tyrosine phosphatase 1 (PTPMT1, Q8WUK0); Cardiolipin synthase (CRLS1, Q9UJA2); Glycerol-3-phosphate acyltransferase

## Genes in the diagram
GPAM

## Metabolites
Coenzyme A; Cytidine monophosphate; Cytidine triphosphate; Dihydroxyacetone phosphate; Eicosatrienoyl-CoA; Glycerol 3-phosphate; Hydrogen Ion; NAD; NADH; PG(16:0/16:0); Phosphate; Pyrophosphate; Water

## Reactions among these elements
1. Dihydroxyacetone phosphate + NADH => Glycerol 3-phosphate + NAD; enzyme: Glycerol-3-phosphate dehydrogenase [NAD(+)], cytoplasmic (GPD1)

## References
PMID 16678169, PMID 21173190, PMID 22409430, PMID 18238778, PMID 16460752, PMID 24549054, PMID 7772607, PMID 14702039, PMID 17974005